Ectocarpus_Saccharina_orthofinder (natJimenez/eukaryo_methods): mevalonate pathway III (archaea)
Organism: an organism or community that the file does not name
5 reactions and 11 genes.

1. hydroxymethylglutaryl-CoA reductase
   2 NADP+ + CoA + (R)-mevalonate <=> 2 H+ + 2 NADPH + (S)-3-hydroxy-3-methylglutaryl-CoA  (cytosol)
   Genes: (CBJ26211.1) or (CBN76517.1) or (CBN76037.1)

2. hydroxymethyl glutaryl-CoA synthase
   acetoacetyl-CoA + acetyl-CoA + H2O <=> H+ + CoA + (S)-3-hydroxy-3-methylglutaryl-CoA  (cytosol)
   Genes: (CBN80242.1) or (CBJ32396.1)

3. acetyl-CoA acetyltransferase
   2 acetyl-CoA <=> acetoacetyl-CoA + CoA  (cytosol)
   Genes: (CBJ28102.1) or (CBN74299.1) or (CBJ49265.1)

4. isopentenyl phosphate kinase
   isopentenyl phosphate + ATP <=> isopentenyl diphosphate + ADP  (cytosol)
   Genes: CBN76705.1

5. isopentenyl diphosphate isomerase
   isopentenyl diphosphate <=> dimethylallyl diphosphate  (cytosol)
   Genes: (CBJ48968.1) or (CBN79702.1)

Genes: CBJ26211.1, CBN76517.1, CBN76037.1, CBJ28102.1, CBN74299.1, CBJ49265.1, CBN80242.1, CBJ32396.1, CBJ48968.1, CBN79702.1, CBN76705.1